One subsystem of B22L (wtscott31/megasphaera-mjr8396c-gem), a genome-scale metabolic model of an organism or community that the file does not name: 5 reactions and 1 gene.

1. GTP 7,8-8,9-dihydrolase, EC 3.5.4.16
   H2O + GTP → 2 H+ + Formate + 7,8-Dihydroneopterin 3'-triphosphate  (cytosol)
   Genes: NZ_CP007443_1_418

2. formamidopyrimidine nucleoside triphosphate amidohydrolase, EC 3.5.4.16
   H2O + Formamidopyrimidine nucleoside triphosphate ⇌ H+ + Formate + 2,5-Diaminopyrimidine nucleoside triphosphate  (cytosol)
   Genes: NZ_CP007443_1_418

3. 2,5-Diaminopyrimidine nucleoside triphosphate mutase, EC 3.5.4.16
   2,5-Diaminopyrimidine nucleoside triphosphate ⇌ 2,5-Diamino-6-(5'-triphosphoryl-3',4'-trihydroxy-2'-oxopentyl)- amino-4-oxopyrimidine  (cytosol)
   Genes: NZ_CP007443_1_418

4. 2-Amino-4-hydroxy-6-(erythro-1,2,3-trihydroxypropyl) dihydropteridine triphosphate hydrolase, EC 3.5.4.16
   2,5-Diamino-6-(5'-triphosphoryl-3',4'-trihydroxy-2'-oxopentyl)- amino-4-oxopyrimidine → H2O + 7,8-Dihydroneopterin 3'-triphosphate  (cytosol)
   Genes: NZ_CP007443_1_418

5. GTP 8,9-hydrolase, EC 3.5.4.16
   H2O + GTP → H+ + Formamidopyrimidine nucleoside triphosphate  (cytosol)
   Genes: NZ_CP007443_1_418

Subsystem: preQ0 biosynthesis